Fatty acid biosynthesis - Staphylococcus aureus subsp. aureus 55/2053
KEGG pathway saua00061
Organism: Staphylococcus aureus subsp. aureus 55/2053 (Prokaryotes > Bacteria > Bacilli > Staphylococcus)
Projected from a reference pathway through KEGG orthologs, so not all of it need apply to this organism.
Class: Metabolism > Lipid metabolism

Fatty acid biosynthesis, elongation (module M00083, complete in this genome):
(1) Acetyl-[acyl-carrier protein] + Malonyl-[acyl-carrier protein] => Acetoacetyl-[acp]. Acetyl-[acyl-carrier protein] + Malonyl-[acyl-carrier protein] <=> Acetoacetyl-[acp] + CO2 + Acyl-carrier protein (R04355, EC 2.3.1.179). Catalysed by 3-oxoacyl-[acyl-carrier-protein] synthase II: SAAG_01338.
(2) Acetoacetyl-[acp] <=> (3R)-3-Hydroxybutanoyl-[acyl-carrier protein]. (3R)-3-Hydroxybutanoyl-[acyl-carrier protein] + NADP+ <=> Acetoacetyl-[acp] + NADPH + H+ (R04533, EC 1.1.1.100). Catalysed by 3-oxoacyl-[acyl-carrier protein] reductase: SAAG_01828, SAAG_01878.
(3) (3R)-3-Hydroxybutanoyl-[acyl-carrier protein] <=> But-2-enoyl-[acyl-carrier protein]. (3R)-3-Hydroxybutanoyl-[acyl-carrier protein] <=> But-2-enoyl-[acyl-carrier protein] + H2O (R04428, EC 4.2.1.59). Catalysed by 3-hydroxyacyl-[acyl-carrier-protein] dehydratase: SAAG_02312.
(4) But-2-enoyl-[acyl-carrier protein] <=> Butyryl-[acp]. Butyryl-[acp] + NAD+ <=> But-2-enoyl-[acyl-carrier protein] + NADH + H+ (R04429, EC 1.3.1.9). Catalysed by enoyl-[acyl-carrier protein] reductase I: SAAG_02118. Alternatively: Butyryl-[acp] + NADP+ <=> But-2-enoyl-[acyl-carrier protein] + NADPH + H+ (R04430, EC 1.3.1.10). Catalysed by enoyl-[acyl-carrier protein] reductase I: SAAG_02118.
(5) Butyryl-[acp] + Malonyl-[acyl-carrier protein] => 3-Oxohexanoyl-[acp]. Butyryl-[acp] + Malonyl-[acyl-carrier protein] <=> 3-Oxohexanoyl-[acp] + CO2 + Acyl-carrier protein (R04952, EC 2.3.1.179). Catalysed by 3-oxoacyl-[acyl-carrier-protein] synthase II: SAAG_01338.
(6) 3-Oxohexanoyl-[acp] <=> (3R)-3-Hydroxyhexanoyl-[acyl-carrier protein]. (3R)-3-Hydroxyhexanoyl-[acyl-carrier protein] + NADP+ <=> 3-Oxohexanoyl-[acp] + NADPH + H+ (R04953, EC 1.1.1.100). Catalysed by 3-oxoacyl-[acyl-carrier protein] reductase: SAAG_01828, SAAG_01878.
(7) (3R)-3-Hydroxyhexanoyl-[acyl-carrier protein] <=> trans-Hex-2-enoyl-[acp]. (3R)-3-Hydroxyhexanoyl-[acyl-carrier protein] <=> trans-Hex-2-enoyl-[acp] + H2O (R04954, EC 4.2.1.59). Catalysed by 3-hydroxyacyl-[acyl-carrier-protein] dehydratase: SAAG_02312.
(8) trans-Hex-2-enoyl-[acp] <=> Hexanoyl-[acp]. Hexanoyl-[acp] + NAD+ <=> trans-Hex-2-enoyl-[acp] + NADH + H+ (R04955, EC 1.3.1.9). Catalysed by enoyl-[acyl-carrier protein] reductase I: SAAG_02118. Alternatively: Hexanoyl-[acp] + NADP+ <=> trans-Hex-2-enoyl-[acp] + NADPH + H+ (R04956, EC 1.3.1.10). Catalysed by enoyl-[acyl-carrier protein] reductase I: SAAG_02118.
(9) Hexanoyl-[acp] + Malonyl-[acyl-carrier protein] => 3-Oxooctanoyl-[acp]. Hexanoyl-[acp] + Malonyl-[acyl-carrier protein] <=> 3-Oxooctanoyl-[acp] + CO2 + Acyl-carrier protein (R04957, EC 2.3.1.179). Catalysed by 3-oxoacyl-[acyl-carrier-protein] synthase II: SAAG_01338.
(10) 3-Oxooctanoyl-[acp] <=> (3R)-3-Hydroxyoctanoyl-[acyl-carrier protein]. (3R)-3-Hydroxyoctanoyl-[acyl-carrier protein] + NADP+ <=> 3-Oxooctanoyl-[acp] + NADPH + H+ (R04536, EC 1.1.1.100). Catalysed by 3-oxoacyl-[acyl-carrier protein] reductase: SAAG_01828, SAAG_01878.
(11) (3R)-3-Hydroxyoctanoyl-[acyl-carrier protein] <=> trans-Oct-2-enoyl-[acp]. (3R)-3-Hydroxyoctanoyl-[acyl-carrier protein] <=> trans-Oct-2-enoyl-[acp] + H2O (R04537, EC 4.2.1.59). Catalysed by 3-hydroxyacyl-[acyl-carrier-protein] dehydratase: SAAG_02312.
(12) trans-Oct-2-enoyl-[acp] <=> Octanoyl-[acp]. Octanoyl-[acp] + NAD+ <=> trans-Oct-2-enoyl-[acp] + NADH + H+ (R04958, EC 1.3.1.9). Catalysed by enoyl-[acyl-carrier protein] reductase I: SAAG_02118. Alternatively: Octanoyl-[acp] + NADP+ <=> trans-Oct-2-enoyl-[acp] + NADPH + H+ (R04959, EC 1.3.1.10). Catalysed by enoyl-[acyl-carrier protein] reductase I: SAAG_02118.
(13) Octanoyl-[acp] + Malonyl-[acyl-carrier protein] => 3-Oxodecanoyl-[acp]. Octanoyl-[acp] + Malonyl-[acyl-carrier protein] <=> 3-Oxodecanoyl-[acp] + CO2 + Acyl-carrier protein (R04960, EC 2.3.1.179). Catalysed by 3-oxoacyl-[acyl-carrier-protein] synthase II: SAAG_01338.
(14) 3-Oxodecanoyl-[acp] <=> (3R)-3-Hydroxydecanoyl-[acyl-carrier protein]. (3R)-3-Hydroxydecanoyl-[acyl-carrier protein] + NADP+ <=> 3-Oxodecanoyl-[acp] + NADPH (R04534, EC 1.1.1.100). Catalysed by 3-oxoacyl-[acyl-carrier protein] reductase: SAAG_01828, SAAG_01878.
(15) (3R)-3-Hydroxydecanoyl-[acyl-carrier protein] <=> trans-Dec-2-enoyl-[acp]. (3R)-3-Hydroxydecanoyl-[acyl-carrier protein] <=> trans-Dec-2-enoyl-[acp] + H2O (R04535, EC 4.2.1.59). Catalysed by 3-hydroxyacyl-[acyl-carrier-protein] dehydratase: SAAG_02312.
(16) trans-Dec-2-enoyl-[acp] <=> Decanoyl-[acp]. Decanoyl-[acp] + NAD+ <=> trans-Dec-2-enoyl-[acp] + NADH + H+ (R04961, EC 1.3.1.9). Catalysed by enoyl-[acyl-carrier protein] reductase I: SAAG_02118. Alternatively: Decanoyl-[acp] + NADP+ <=> trans-Dec-2-enoyl-[acp] + NADPH + H+ (R04962, EC 1.3.1.10). Catalysed by enoyl-[acyl-carrier protein] reductase I: SAAG_02118.
(17) Decanoyl-[acp] + Malonyl-[acyl-carrier protein] => 3-Oxododecanoyl-[acp]. Decanoyl-[acp] + Malonyl-[acyl-carrier protein] <=> 3-Oxododecanoyl-[acp] + CO2 + Acyl-carrier protein (R04963, EC 2.3.1.179). Catalysed by 3-oxoacyl-[acyl-carrier-protein] synthase II: SAAG_01338.
(18) 3-Oxododecanoyl-[acp] <=> (3R)-3-Hydroxydodecanoyl-[acyl-carrier protein]. (3R)-3-Hydroxydodecanoyl-[acyl-carrier protein] + NADP+ <=> 3-Oxododecanoyl-[acp] + NADPH + H+ (R04964, EC 1.1.1.100). Catalysed by 3-oxoacyl-[acyl-carrier protein] reductase: SAAG_01828, SAAG_01878.
(19) (3R)-3-Hydroxydodecanoyl-[acyl-carrier protein] <=> trans-Dodec-2-enoyl-[acp]. (3R)-3-Hydroxydodecanoyl-[acyl-carrier protein] <=> trans-Dodec-2-enoyl-[acp] + H2O (R04965, EC 4.2.1.59). Catalysed by 3-hydroxyacyl-[acyl-carrier-protein] dehydratase: SAAG_02312.
(20) trans-Dodec-2-enoyl-[acp] <=> Dodecanoyl-[acyl-carrier protein]. Dodecanoyl-[acyl-carrier protein] + NAD+ <=> trans-Dodec-2-enoyl-[acp] + NADH + H+ (R04724, EC 1.3.1.9). Catalysed by enoyl-[acyl-carrier protein] reductase I: SAAG_02118. Alternatively: Dodecanoyl-[acyl-carrier protein] + NADP+ <=> trans-Dodec-2-enoyl-[acp] + NADPH + H+ (R04725, EC 1.3.1.10). Catalysed by enoyl-[acyl-carrier protein] reductase I: SAAG_02118.
(21) Dodecanoyl-[acyl-carrier protein] + Malonyl-[acyl-carrier protein] => 3-Oxotetradecanoyl-[acp]. Dodecanoyl-[acyl-carrier protein] + Malonyl-[acyl-carrier protein] <=> 3-Oxotetradecanoyl-[acp] + CO2 + Acyl-carrier protein (R04726, EC 2.3.1.179). Catalysed by 3-oxoacyl-[acyl-carrier-protein] synthase II: SAAG_01338.
(22) 3-Oxotetradecanoyl-[acp] <=> (3R)-3-Hydroxytetradecanoyl-[acyl-carrier protein]. (3R)-3-Hydroxytetradecanoyl-[acyl-carrier protein] + NADP+ <=> 3-Oxotetradecanoyl-[acp] + NADPH + H+ (R04566, EC 1.1.1.100). Catalysed by 3-oxoacyl-[acyl-carrier protein] reductase: SAAG_01828, SAAG_01878.
(23) (3R)-3-Hydroxytetradecanoyl-[acyl-carrier protein] <=> trans-Tetradec-2-enoyl-[acp]. (3R)-3-Hydroxytetradecanoyl-[acyl-carrier protein] <=> trans-Tetradec-2-enoyl-[acp] + H2O (R04568, EC 4.2.1.59). Catalysed by 3-hydroxyacyl-[acyl-carrier-protein] dehydratase: SAAG_02312.
(24) trans-Tetradec-2-enoyl-[acp] <=> Tetradecanoyl-[acp]. Tetradecanoyl-[acp] + NAD+ <=> trans-Tetradec-2-enoyl-[acp] + NADH + H+ (R04966, EC 1.3.1.9). Catalysed by enoyl-[acyl-carrier protein] reductase I: SAAG_02118. Alternatively: Tetradecanoyl-[acp] + NADP+ <=> trans-Tetradec-2-enoyl-[acp] + NADPH + H+ (R04967, EC 1.3.1.10). Catalysed by enoyl-[acyl-carrier protein] reductase I: SAAG_02118.
(25) Tetradecanoyl-[acp] + Malonyl-[acyl-carrier protein] => 3-Oxohexadecanoyl-[acp]. Tetradecanoyl-[acp] + Malonyl-[acyl-carrier protein] <=> 3-Oxohexadecanoyl-[acp] + CO2 + Acyl-carrier protein (R04968, EC 2.3.1.179). Catalysed by 3-oxoacyl-[acyl-carrier-protein] synthase II: SAAG_01338.
(26) 3-Oxohexadecanoyl-[acp] <=> (3R)-3-Hydroxypalmitoyl-[acyl-carrier protein]. (3R)-3-Hydroxypalmitoyl-[acyl-carrier protein] + NADP+ <=> 3-Oxohexadecanoyl-[acp] + NADPH + H+ (R04543, EC 1.1.1.100). Catalysed by 3-oxoacyl-[acyl-carrier protein] reductase: SAAG_01828, SAAG_01878.
(27) (3R)-3-Hydroxypalmitoyl-[acyl-carrier protein] <=> trans-Hexadec-2-enoyl-[acp]. (3R)-3-Hydroxypalmitoyl-[acyl-carrier protein] <=> trans-Hexadec-2-enoyl-[acp] + H2O (R04544, EC 4.2.1.59). Catalysed by 3-hydroxyacyl-[acyl-carrier-protein] dehydratase: SAAG_02312.
(28) trans-Hexadec-2-enoyl-[acp] <=> Hexadecanoyl-[acp]. Hexadecanoyl-[acp] + NAD+ <=> trans-Hexadec-2-enoyl-[acp] + NADH + H+ (R04969, EC 1.3.1.9). Catalysed by enoyl-[acyl-carrier protein] reductase I: SAAG_02118. Alternatively: Hexadecanoyl-[acp] + NADP+ <=> trans-Hexadec-2-enoyl-[acp] + NADPH + H+ (R04970, EC 1.3.1.10). Catalysed by enoyl-[acyl-carrier protein] reductase I: SAAG_02118.

Fatty acid biosynthesis, initiation (module M00082, complete in this genome):
(1) Acetyl-CoA <=> Malonyl-CoA. ATP + Acetyl-CoA + HCO3- <=> ADP + Orthophosphate + Malonyl-CoA (R00742, EC 6.4.1.2). Catalysed by acetyl-CoA carboxylase, biotin carboxylase subunit: SAAG_01441, SAAG_01519; acetyl-CoA carboxylase carboxyl transferase subunit alpha: SAAG_01603; acetyl-CoA carboxylase carboxyl transferase subunit beta: SAAG_01604; acetyl-CoA carboxylase biotin carboxyl carrier protein: SAAG_01442, SAAG_01520.
(2) Malonyl-CoA => Malonyl-[acyl-carrier protein]. Malonyl-CoA + Acyl-carrier protein <=> CoA + Malonyl-[acyl-carrier protein] (R01626, EC 2.3.1.39). Catalysed by [acyl-carrier-protein] S-malonyltransferase: SAAG_01827.
(3) From the substrate of step 1: Acetyl-CoA => Acetyl-[acyl-carrier protein]. Reaction R01624. No gene is listed for this step.
(4) Acetyl-[acyl-carrier protein] + Malonyl-[acyl-carrier protein] => Acetoacetyl-[acp]. Reaction R04355 (SAAG_01338), as in step 1 of module M00083.
  Alternative to steps 3-4: Acetyl-CoA + Malonyl-[acyl-carrier protein] => Acetoacetyl-[acp]. Acetyl-CoA + Malonyl-[acyl-carrier protein] <=> Acetoacetyl-[acp] + CoA + CO2 (R10707, EC 2.3.1.180). Catalysed by 3-oxoacyl-[acyl-carrier-protein] synthase III: SAAG_01337.

Further reactions:
  Hexadecanoic acid => Palmitoyl-CoA. ATP + Hexadecanoic acid + CoA <=> AMP + Palmitoyl-CoA + Diphosphate (R01280, EC 6.2.1.3). Catalysed by long-chain-fatty-acid---CoA ligase: SAAG_00713.
  Acyl-[acyl-carrier protein] + Malonyl-[acyl-carrier protein] => 3-Oxoacyl-[acyl-carrier protein]. Acyl-[acyl-carrier protein] + Malonyl-[acyl-carrier protein] <=> 3-Oxoacyl-[acyl-carrier protein] + CO2 + Acyl-carrier protein (R02768, EC 2.3.1.179). Catalysed by 3-oxoacyl-[acyl-carrier-protein] synthase II: SAAG_01338.
  3-Oxoacyl-[acyl-carrier protein] <=> (3R)-3-Hydroxyacyl-[acyl-carrier protein]. (3R)-3-Hydroxyacyl-[acyl-carrier protein] + NADP+ <=> 3-Oxoacyl-[acyl-carrier protein] + NADPH + H+ (R02767, EC 1.1.1.100). Catalysed by 3-oxoacyl-[acyl-carrier protein] reductase: SAAG_01828, SAAG_01878.
  (3R)-3-Hydroxyacyl-[acyl-carrier protein] <=> trans-2,3-Dehydroacyl-[acyl-carrier protein]. (3R)-3-Hydroxyacyl-[acyl-carrier protein] <=> trans-2,3-Dehydroacyl-[acyl-carrier protein] + H2O (R10208, EC 4.2.1.59). Catalysed by 3-hydroxyacyl-[acyl-carrier-protein] dehydratase: SAAG_02312.
  trans-2,3-Dehydroacyl-[acyl-carrier protein] <=> Acyl-[acyl-carrier protein]. Acyl-[acyl-carrier protein] + NAD+ <=> trans-2,3-Dehydroacyl-[acyl-carrier protein] + NADH + H+ (R01403, EC 1.3.1.9). Catalysed by enoyl-[acyl-carrier protein] reductase I: SAAG_02118.
  trans-2,3-Dehydroacyl-[acyl-carrier protein] <=> Acyl-[acyl-carrier protein]. Acyl-[acyl-carrier protein] + NADP+ <=> trans-2,3-Dehydroacyl-[acyl-carrier protein] + NADPH + H+ (R01404, EC 1.3.1.10). Catalysed by enoyl-[acyl-carrier protein] reductase I: SAAG_02118.
  Hexadecanoyl-[acp] + Malonyl-[acyl-carrier protein] => 3-Oxostearoyl-[acp]. Hexadecanoyl-[acp] + Malonyl-[acyl-carrier protein] <=> 3-Oxostearoyl-[acp] + Acyl-carrier protein + CO2 (R07762, EC 2.3.1.179). Catalysed by 3-oxoacyl-[acyl-carrier-protein] synthase II: SAAG_01338.
  3-Oxostearoyl-[acp] <=> (3R)-3-Hydroxyoctadecanoyl-[acyl-carrier protein]. 3-Oxostearoyl-[acp] + NADPH + H+ <=> (3R)-3-Hydroxyoctadecanoyl-[acyl-carrier protein] + NADP+ (R07763, EC 1.1.1.100). Catalysed by 3-oxoacyl-[acyl-carrier protein] reductase: SAAG_01828, SAAG_01878.
  (3R)-3-Hydroxyoctadecanoyl-[acyl-carrier protein] <=> (2E)-Octadecenoyl-[acp]. (3R)-3-Hydroxyoctadecanoyl-[acyl-carrier protein] <=> (2E)-Octadecenoyl-[acp] + H2O (R07764, EC 2.3.1.-, 4.2.1.-). Catalysed by 3-hydroxyacyl-[acyl-carrier-protein] dehydratase: SAAG_02312.
  (2E)-Octadecenoyl-[acp] <=> Octadecanoyl-[acyl-carrier protein]. (2E)-Octadecenoyl-[acp] + NADH + H+ <=> Octadecanoyl-[acyl-carrier protein] + NAD+ (R07765, EC 1.3.1.9). Catalysed by enoyl-[acyl-carrier protein] reductase I: SAAG_02118.
  Long-chain fatty acid => Long-chain acyl-CoA. ATP + Long-chain fatty acid + CoA <=> AMP + Diphosphate + Long-chain acyl-CoA (R00390, EC 6.2.1.3). Catalysed by long-chain-fatty-acid---CoA ligase: SAAG_00713.

Other genes on the map:
  SAAG_01830: acyl carrier protein [K02078]

Compounds on the reference map, across all species:
Acetyl-CoA; Malonyl-CoA; Palmitoyl-CoA; Acyl-[acyl-carrier protein]; Acyl-carrier protein; Hexadecanoic acid; Malonate; Long-chain fatty acid; 3-Oxoacyl-[acyl-carrier protein]; trans-2,3-Dehydroacyl-[acyl-carrier protein]; (9Z)-Octadecenoic acid; Oleoyl-[acyl-carrier protein]; Malonyl-[acyl-carrier protein]; (3R)-3-Hydroxyacyl-[acyl-carrier protein]; Octadecanoic acid; Decanoic acid; Dodecanoic acid; Long-chain acyl-CoA; Acetyl-[acyl-carrier protein]; Octadecanoyl-[acyl-carrier protein]; cis-Dec-3-enoyl-[acp]; But-2-enoyl-[acyl-carrier protein]; (3R)-3-Hydroxybutanoyl-[acyl-carrier protein]; (3R)-3-Hydroxydecanoyl-[acyl-carrier protein]; (3R)-3-Hydroxyoctanoyl-[acyl-carrier protein]; (3R)-3-Hydroxypalmitoyl-[acyl-carrier protein]; (3R)-3-Hydroxytetradecanoyl-[acyl-carrier protein]; Dodecanoyl-[acyl-carrier protein]; Acetoacetyl-[acp]; Butyryl-[acp]; 3-Oxohexanoyl-[acp]; (3R)-3-Hydroxyhexanoyl-[acyl-carrier protein]; trans-Hex-2-enoyl-[acp]; Hexanoyl-[acp]; 3-Oxooctanoyl-[acp]; trans-Oct-2-enoyl-[acp]; Octanoyl-[acp]; 3-Oxodecanoyl-[acp]; trans-Dec-2-enoyl-[acp]; Decanoyl-[acp]; 3-Oxododecanoyl-[acp]; (3R)-3-Hydroxydodecanoyl-[acyl-carrier protein]; trans-Dodec-2-enoyl-[acp]; 3-Oxotetradecanoyl-[acp]; trans-Tetradec-2-enoyl-[acp]; Tetradecanoyl-[acp]; 3-Oxohexadecanoyl-[acp]; trans-Hexadec-2-enoyl-[acp]; Hexadecanoyl-[acp]; Octanoic acid; Tetradecanoic acid; (9Z)-Hexadecenoic acid; 3-Oxostearoyl-[acp]; (3R)-3-Hydroxyoctadecanoyl-[acyl-carrier protein]; (2E)-Octadecenoyl-[acp]; Hexadecenoyl-[acyl-carrier protein]; Long-chain acyl-[acyl-carrier protein]; n-7 Unsaturated acyl-[acyl-carrier protein]

Modules complete in this genome:
  beta-Oxidation, acyl-CoA synthesis (M00086)
  Fatty acid biosynthesis, initiation (M00082)
  Fatty acid biosynthesis, elongation (M00083)

Related pathways:
  Citrate cycle (TCA cycle); Fatty acid degradation; Mycolic acid biosynthesis; beta-Alanine metabolism; Glycerolipid metabolism; Glycerophospholipid metabolism; Pyruvate metabolism; Lipoic acid metabolism
